Pathway: Nitrogen metabolism - Sulfitobacter sp. D7
KEGG pathway suld00910
Organism: Sulfitobacter sp. D7 (Prokaryotes > Bacteria > Alphaproteobacteria > Sulfitobacter)
Genes are placed on KEGG's reference pathway by orthology. The organism may not use every step.
Class: Metabolism > Energy metabolism

The biological process of the nitrogen cycle is a complex interplay among different microorganisms catalyzing different reactions, where nitrogen is found in various oxidation states ranging from +5 in nitrate to -3 in ammonia. The core nitrogen cycle involves four reduction pathways and two oxidation pathways. Nitrogen fixation is the process of reducing atmospheric molecular nitrogen to ammonia, a biologically useful reduced form incorporated into amino acids and other vital compounds. The ability of fixing atmospheric nitrogen by the nitrogenase enzyme complex is present in restricted prokaryotes (diazotrophs). The other reduction pathways are assimilatory nitrate reduction and dissimilatory nitrate reduction both for conversion to ammonia, and denitrification. Denitrification is a respiration in which nitrate or nitrite is reduced as a terminal electron acceptor under low oxygen or anoxic conditions, producing gaseous nitrogen compounds (N2, NO and N2O) to the atmosphere. The two oxidation pathways are nitrification and anaerobic ammonium oxidation (anammox). Nitrification is the oxidation of ammonia (NH3) with oxygen into nitrite followed by the oxidation of nitrite into nitrate. The first step is performed by ammonia-oxidizing microorganisms (e.g., Nitrosomonas and Nitrosococcus) and the second step by nitrite-oxidizing microorganisms (e.g., Nitrobacter). Anammox is a biochemical process of oxidizing ammonium (NH4+) into dinitrogen gas (N2) using nitrite as an electron acceptor. It occurs in the anammoxosome, a membrane bound compartment inside the cytoplasm, of anammox bacteria (e.g., Planctomycetes).

Assimilatory nitrate reduction, nitrate => ammonia (module M00531, complete in this genome)
Step 1: Nitrate <=> Nitrite. Nitrite + Acceptor + H2O <=> Nitrate + Reduced acceptor (R00798, EC 1.7.99.-). Catalysed by assimilatory nitrate reductase catalytic subunit: B5M07_19235.
Step 2: Nitrite => Ammonia. Ammonia + 3 NAD+ + 2 H2O <=> Nitrite + 3 NADH + 3 H+ (R00787, EC 1.7.1.4). Catalysed by nitrite reductase [NAD(P)H] small subunit: B5M07_19240; nitrite reductase [NAD(P)H] large subunit: B5M07_19245. Alternatively: Ammonia + 3 NADP+ + 2 H2O <=> Nitrite + 3 NADPH + 3 H+ (R00789, EC 1.7.1.4). Catalysed by nitrite reductase [NAD(P)H] small subunit: B5M07_19240; nitrite reductase [NAD(P)H] large subunit: B5M07_19245.

Further reactions
- Ammonia => L-Glutamine. ATP + L-Glutamate + Ammonia <=> ADP + Orthophosphate + L-Glutamine (R00253, EC 6.3.1.2). Catalysed by glutamine synthetase: B5M07_00755, B5M07_04500, B5M07_07105, B5M07_12185, B5M07_12195, B5M07_17955.
- L-Glutamate <=> Ammonia. L-Glutamate + NAD+ + H2O <=> 2-Oxoglutarate + Ammonia + NADH + H+ (R00243, EC 1.4.1.3). Catalysed by glutamate dehydrogenase (NAD(P)+): B5M07_06305.
- L-Glutamate <=> Ammonia. L-Glutamate + NADP+ + H2O <=> 2-Oxoglutarate + Ammonia + NADPH + H+ (R00248, EC 1.4.1.13, 1.4.1.3). Catalysed by glutamate dehydrogenase (NAD(P)+): B5M07_06305; glutamate synthase (NADPH) large chain: B5M07_01275; glutamate synthase (NADPH) small chain: B5M07_01260.
- L-Glutamine => L-Glutamate. 2 L-Glutamate + NADP+ <=> L-Glutamine + 2-Oxoglutarate + NADPH + H+ (R00114, EC 1.4.1.13). Catalysed by glutamate synthase (NADPH) large chain: B5M07_01275; glutamate synthase (NADPH) small chain: B5M07_01260.
- CO2 => HCO3-. HCO3- + H+ <=> CO2 + H2O (R10092, EC 4.2.1.1). Catalysed by carbonic anhydrase: B5M07_01850; carbonic anhydrase: B5M07_09200.
- 2-Nitropropane => Nitrite. Ethylnitronate + Oxygen + Reduced FMN <=> Acetaldehyde + Nitrite + FMN + H2O (R00025, EC 1.13.12.16). Catalysed by nitronate monooxygenase: B5M07_06020, B5M07_16285.

Other genes on the map
- B5M07_19260: nitrate ABC transporter substrate-binding protein [K15576]
- B5M07_19255: nitrate ABC transporter permease [K15577]
- B5M07_19250: nitrate/sulfonate/bicarbonate ABC transporter ATP-binding protein [K15578; EC 7.3.2.4]

Modules complete in this genome
- Assimilatory nitrate reduction, nitrate => ammonia (M00531)
